NT5005 (franciscozorrilla/melanie_screen_GEMs): Fatty Acid Metabolism
Organism: an organism or community that the file does not name
8 reactions.
The model file names no subsystems; reactions are grouped by the subsystem or pathway that their identifiers have in BiGG, VMH, KEGG or MetaCyc, so a group may be only a fragment of its pathway.

- ATP + 9 Coenzyme A + 7 Flavin adenine dinucleotide oxidized + 8 H2O + 8 Nicotinamide adenine dinucleotide + Octadecenoate (n-C18:1) → 9 Acetyl-CoA + AMP + 7 Flavin adenine dinucleotide reduced + 8 H+ + 8 Nicotinamide adenine dinucleotide - reduced + Diphosphate in the cytosol. FAO10, no gene assigned.
- Acetyl-CoA + 8 H+ + 3 Malonyl-CoA + 6 Nicotinamide adenine dinucleotide phosphate - reduced → 3 CO2 + 4 Coenzyme A + 2 H2O + 6 Nicotinamide adenine dinucleotide phosphate + Octanoate (n-C8:0) in the cytosol. Fatty acid synthase  n C80   lumped reaction (EC 2.3.1.85), no gene assigned.
- 3 H+ + Malonyl-CoA + 2 Nicotinamide adenine dinucleotide phosphate - reduced + Octanoate (n-C8:0) → CO2 + Coenzyme A + Decanoate (n-C10:0) + H2O + 2 Nicotinamide adenine dinucleotide phosphate in the cytosol. Fatty acid synthase  n C100 (EC 2.3.1.85), no gene assigned.
- ATP + 8 Coenzyme A + 6 Flavin adenine dinucleotide oxidized + 7 H2O + Hexadecenoate (n-C16:1) + 7 Nicotinamide adenine dinucleotide → 8 Acetyl-CoA + AMP + 6 Flavin adenine dinucleotide reduced + 7 H+ + 7 Nicotinamide adenine dinucleotide - reduced + Diphosphate in the cytosol. FAO11, no gene assigned.
- H2O + Phosphatidyl 1D myo inositol → 1,2-Diacyl-sn-glycerol (dihexadecanoyl, n-C16:0) + H+ + 1D-myo-Inositol 1-phosphate in the cytosol. PLCD, no gene assigned.
- H2O + Phosphatidylethanolamine (dihexadecanoyl, n-C16:0) → 2-Acyl-sn-glycero-3-phosphoethanolamine (n-C16:0) + H+ + Hexadecanoate (n-C16:0) in the cytosol. PLIPA1E160 (EC 3.1.1.32), no gene assigned.
- H2O + Phosphatidylethanolamine (dioctadecanoyl, n-C18:0) → 2-Acyl-sn-glycero-3-phosphoethanolamine (n-C18:0) + H+ + Octadecanoate (n-C18:0) in the cytosol. PLIPA1E180 (EC 3.1.1.32), no gene assigned.
- ATP + 9 Coenzyme A + 8 Flavin adenine dinucleotide oxidized + 8 H2O + 8 Nicotinamide adenine dinucleotide + Octadecanoate (n-C18:0) → 9 Acetyl-CoA + AMP + 8 Flavin adenine dinucleotide reduced + 8 H+ + 8 Nicotinamide adenine dinucleotide - reduced + Diphosphate in the cytosol. Fatty acid oxidation (octadecanoate), no gene assigned.